# Base excision repair - Thermococcus sp. 5-4
KEGG pathway thh03410
Organism: Thermococcus sp. 5-4 (Prokaryotes > Archaea > Methanobacteriota > Thermococcus)
Derived from the reference map by orthology, which does not show that the pathway is active here.
Class: Genetic Information Processing > Replication and repair

[Genes]
CDI07_05720: endonuclease III [K10773; EC 3.2.2.-, 4.2.99.18]
CDI07_04755: DNA polymerase sliding clamp [K04802]
CDI07_06195: flap endonuclease-1 [K04799; EC 3.1.-.-]
CDI07_08445: DNA ligase [K10747; EC 6.5.1.1, 6.5.1.6, 6.5.1.7]
CDI07_05960: 3-methyladenine DNA glycosylase [K01247; EC 3.2.2.21]
CDI07_04070: uracil-DNA glycosylase [K21929; EC 3.2.2.27]
CDI07_08460: uracil-DNA glycosylase [K21929; EC 3.2.2.27]
CDI07_00615: hypothetical protein [K01151; EC 3.1.21.2]
CDI07_03270: single-stranded DNA endonuclease [K07462; EC 3.1.-.-]
